completeGapfilledEcoliModel (Tjmoutinho/CANYUNs): Glyoxylate Metabolism
Organism: an organism or community that the file does not name
4 reactions and 5 genes.
The model file names no subsystems; reactions are grouped by the subsystem or pathway that their identifiers have in BiGG, VMH, KEGG or MetaCyc, so a group may be only a fragment of its pathway.

1. Glyoxalate carboligase, EC 4.1.1.47
   2 Glyoxylate + H+ → 2-Hydroxy-3-oxopropanoate + CO2  (cytosol)
   Genes: fig_511145_12_peg_528_b0507_VBIEscCol129921_0528_

2. Glycerate kinase, EC 2.7.1.31
   ATP + (R)-Glycerate → 3-Phospho-D-glycerate + ADP + H+  (cytosol)
   Genes: fig_511145_12_peg_3217_b3124_VBIEscCol129921_3217_ or fig_511145_12_peg_534_b0514_VBIEscCol129921_0534_

3. Glycolate dehydrogenase (NAD), EC 1.1.1.26, 1.1.1.29, 1.1.1.79
   Glyoxylate + H+ + NADH → Glycolate + NAD+  (cytosol)
   Genes: fig_511145_12_peg_1071_b1033_VBIEscCol129921_1071_ or fig_511145_12_peg_3666_b3553_VBIEscCol129921_3666_

4. Glycolate dehydrogenase (NADP), EC 1.1.1.79
   Glyoxylate + H+ + NADPH → Glycolate + NADP+  (cytosol)
   Genes: fig_511145_12_peg_1071_b1033_VBIEscCol129921_1071_ or fig_511145_12_peg_3666_b3553_VBIEscCol129921_3666_

Genes: fig_511145_12_peg_528_b0507_VBIEscCol129921_0528_, fig_511145_12_peg_3217_b3124_VBIEscCol129921_3217_, fig_511145_12_peg_534_b0514_VBIEscCol129921_0534_, fig_511145_12_peg_1071_b1033_VBIEscCol129921_1071_, fig_511145_12_peg_3666_b3553_VBIEscCol129921_3666_